One subsystem of Model Exported from COBRA Toolbox (emilpaulitz/PCM), a genome-scale metabolic model of an organism or community that the file does not name: 5 reactions and 3 genes.

reaction | equation | compartment | EC | gene rule | PMID
R11228 | H2O, water + Epoxypheophorbide a <-> Red chlorophyll catabolite | chloroplast | 1.14.15.17 | none (spontaneous) | -
primary fluorescent chlorophyll catabolite:ferredoxin oxidoreductase | 2 Oxidized ferredoxin + Primary fluorescent chlorophyll catabolite <-> 2 H+, proton + 2 Reduced ferredoxin + Red chlorophyll catabolite | chloroplast | 1.3.7.12 | At4g37000 | -
pheophorbide-a,ferredoxin:oxygen oxidoreductase (biladiene-forming) | O2, oxygen + 2 H+, proton + 2 Reduced ferredoxin + Pheophorbide a -> 2 Oxidized ferredoxin + Red chlorophyll catabolite | chloroplast | 1.14.15.17 | At3g44880 | -
chlorophyllide magnesium-lyase (pheophorbide-forming) | 4 H+, proton + Chlorophyllide a <-> Magnesium_cation + Pheophorbide a | chloroplast | 4.99.1.10 | At4g11910 | -
Transport of primary fluorescent chlorophyll catabolite to rest of the cell | Primary fluorescent chlorophyll catabolite [chloroplast] -> Primary fluorescent chlorophyll catabolite [cytosol] | several | - | - | -

Genes: At3g44880, At4g11910, At4g37000

Subsystem: chlorophyll degradation